Path2Models BMID000000142625: Primary bile acid biosynthesis
Organism: Staphylococcus aureus (strain TW20 / 0582)
2 reactions and 1 gene.
The model assigns no subsystems; reactions are grouped by the KEGG pathway of their KEGG reaction, so a group may be only a fragment of its pathway. Arrows are two-way because the pipeline did not curate directions.

- glycocholate + H2O <-> glycine + cholate in the intracellular. Glycocholate amidohydrolase (EC 3.5.1.24), encoded by SATW20_02770.
- H2O + Taurocholate <-> taurine + cholate in the intracellular. Taurocholate amidohydrolase (EC 3.5.1.24), encoded by SATW20_02770.